# Metabolic pathways - Xanthomonas axonopodis Xac29-1 (part 2 of 8)
KEGG pathway xao01100
Organism: Xanthomonas axonopodis Xac29-1 (Prokaryotes > Bacteria > other Gammaproteobacteria > Xanthomonas)
Projected from a reference pathway through KEGG orthologs, so not all of it need apply to this organism.
Only part of this genome's gene assignments is listed here.

[Histidine biosynthesis, PRPP => histidine (module M00026, complete in this genome)]
5) N-(5'-Phospho-D-1'-ribulosylformimino)-5-amino-1-(5''-phospho-D-ribosyl)-4-imidazolecarboxamide <=> D-erythro-1-(Imidazol-4-yl)glycerol 3-phosphate. N-(5'-Phospho-D-1'-ribulosylformimino)-5-amino-1-(5''-phospho-D-ribosyl)-4-imidazolecarboxamide + L-Glutamine <=> D-erythro-1-(Imidazol-4-yl)glycerol 3-phosphate + 1-(5'-Phosphoribosyl)-5-amino-4-imidazolecarboxamide + L-Glutamate (R04558, EC 4.3.2.10). Catalysed by imidazole glycerol-phosphate synthase subunit HisF: XAC29_09230; imidazole glycerol-phosphate synthase subunit HisH: hisH (XAC29_09220).
6) D-erythro-1-(Imidazol-4-yl)glycerol 3-phosphate <=> 3-(Imidazol-4-yl)-2-oxopropyl phosphate. D-erythro-1-(Imidazol-4-yl)glycerol 3-phosphate <=> 3-(Imidazol-4-yl)-2-oxopropyl phosphate + H2O (R03457, EC 4.2.1.19). Catalysed by imidazoleglycerol-phosphate dehydratase / histidinol-phosphatase: XAC29_09215.
7) 3-(Imidazol-4-yl)-2-oxopropyl phosphate <=> L-Histidinol phosphate. L-Histidinol phosphate + 2-Oxoglutarate <=> 3-(Imidazol-4-yl)-2-oxopropyl phosphate + L-Glutamate (R03243, EC 2.6.1.9). Catalysed by histidinol-phosphate aminotransferase: XAC29_08210, XAC29_09210, XAC29_17425.
8) L-Histidinol phosphate <=> L-Histidinol. L-Histidinol phosphate + H2O <=> L-Histidinol + Orthophosphate (R03013, EC 3.1.3.15). Catalysed by imidazoleglycerol-phosphate dehydratase / histidinol-phosphatase: XAC29_09215.
9) L-Histidinol <=> L-Histidinal. L-Histidinol + NAD+ <=> L-Histidinal + NADH + H+ (R03012, EC 1.1.1.23). Catalysed by histidinol dehydrogenase: hisD (XAC29_09205).
10) L-Histidinal <=> L-Histidine. L-Histidinal + H2O + NAD+ <=> L-Histidine + NADH + H+ (R01163, EC 1.1.1.23). Catalysed by histidinol dehydrogenase: hisD.

[Glycolysis (Embden-Meyerhof pathway), glucose => pyruvate (module M00001, complete in this genome)]
1) alpha-D-Glucose <=> alpha-D-Glucose 6-phosphate. ATP + alpha-D-Glucose <=> ADP + alpha-D-Glucose 6-phosphate (R01786, EC 2.7.1.2). Catalysed by glucokinase: glk (XAC29_10465), XAC29_15615, XAC29_15875.
2) alpha-D-Glucose 6-phosphate <=> D-Fructose 6-phosphate. Reaction R13199 (pgi), as in step 9 of module M00004.
3) D-Fructose 6-phosphate <=> D-Fructose 1,6-bisphosphate. ATP + D-Fructose 6-phosphate <=> ADP + D-Fructose 1,6-bisphosphate (R00756, EC 2.7.1.11). Catalysed by ATP-dependent phosphofructokinase / diphosphate-dependent phosphofructokinase: XAC29_17505.
4) D-Fructose 1,6-bisphosphate <=> Glycerone phosphate + D-Glyceraldehyde 3-phosphate (R01068, EC 4.1.2.13). Catalysed by fructose-bisphosphate aldolase, class I: XAC29_17040.
5) Glycerone phosphate <=> D-Glyceraldehyde 3-phosphate. D-Glyceraldehyde 3-phosphate <=> Glycerone phosphate (R01015, EC 5.3.1.1). Catalysed by triosephosphate isomerase (TIM): tpiA (XAC29_13795).
6) D-Glyceraldehyde 3-phosphate <=> 3-Phospho-D-glyceroyl phosphate. D-Glyceraldehyde 3-phosphate + Orthophosphate + NAD+ <=> 3-Phospho-D-glyceroyl phosphate + NADH + H+ (R01061, EC 1.2.1.12). Catalysed by glyceraldehyde 3-phosphate dehydrogenase (phosphorylating): gapA (XAC29_17080).
7) 3-Phospho-D-glyceroyl phosphate <=> 3-Phospho-D-glycerate. ATP + 3-Phospho-D-glycerate <=> ADP + 3-Phospho-D-glyceroyl phosphate (R01512, EC 2.7.2.3). Catalysed by phosphoglycerate kinase: pgk (XAC29_17055).
8) 3-Phospho-D-glycerate <=> 2-Phospho-D-glycerate. 2-Phospho-D-glycerate <=> 3-Phospho-D-glycerate (R01518, EC 5.4.2.11). Catalysed by 2,3-bisphosphoglycerate-dependent phosphoglycerate mutase: gpmA (XAC29_14655).
9) 2-Phospho-D-glycerate <=> Phosphoenolpyruvate. 2-Phospho-D-glycerate <=> Phosphoenolpyruvate + H2O (R00658, EC 4.2.1.11). Catalysed by enolase 1/2/3: eno (XAC29_08660).
10) Phosphoenolpyruvate <=> Pyruvate. ATP + Pyruvate <=> ADP + Phosphoenolpyruvate (R00200, EC 2.7.1.40). Catalysed by pyruvate kinase: XAC29_17045.

[Cobalamin biosynthesis, cobyrinate a,c-diamide => cobalamin (module M00122, complete in this genome)]
1) Cob(II)yrinate a,c diamide <=> Adenosyl cobyrinate a,c diamide. 2 ATP + 2 Cob(II)yrinate a,c diamide + [Reduced NADPH---hemoprotein reductase] <=> 2 Triphosphate + 2 Adenosyl cobyrinate a,c diamide + [Oxidized NADPH---hemoprotein reductase] (R12184, EC 2.5.1.17). Catalysed by cob(I)alamin adenosyltransferase: XAC29_04430; cob(I)alamin adenosyltransferase: XAC29_16235.
2) Adenosyl cobyrinate a,c diamide <=> Adenosyl cobyrinate hexaamide. Adenosyl cobyrinate a,c diamide + 4 L-Glutamine + 4 ATP + 4 H2O <=> Adenosyl cobyrinate hexaamide + 4 L-Glutamate + 4 Orthophosphate + 4 ADP (R05225, EC 6.3.5.10). Catalysed by adenosylcobyric acid synthase: XAC29_16220.
3) Adenosyl cobyrinate hexaamide <=> Adenosyl cobinamide. ATP + Adenosyl cobyrinate hexaamide + (R)-1-Aminopropan-2-ol <=> ADP + Orthophosphate + Adenosyl cobinamide (R07302, EC 6.3.1.10). Catalysed by adenosylcobinamide-phosphate synthase: XAC29_16230.
4) Adenosyl cobinamide <=> Adenosyl cobinamide phosphate. Adenosyl cobinamide + ATP <=> Adenosyl cobinamide phosphate + ADP (R05221, EC 2.7.1.156). Catalysed by adenosylcobinamide kinase / adenosylcobinamide-phosphate guanylyltransferase: cobU (XAC29_16215). Alternatively: Adenosyl cobinamide + GTP <=> Adenosyl cobinamide phosphate + GDP (R06558, EC 2.7.1.156). Catalysed by adenosylcobinamide kinase / adenosylcobinamide-phosphate guanylyltransferase: cobU.
  Alternative to steps 3-4: Adenosyl cobyrinate hexaamide <=> Adenosyl cobinamide phosphate. Adenosyl cobyrinate hexaamide + D-1-Aminopropan-2-ol O-phosphate + ATP <=> Adenosyl cobinamide phosphate + ADP + Orthophosphate (R06529, EC 6.3.1.10). Catalysed by adenosylcobinamide-phosphate synthase: XAC29_16230.
5) Adenosyl cobinamide phosphate <=> Adenosine-GDP-cobinamide. Adenosyl cobinamide phosphate + GTP <=> Adenosine-GDP-cobinamide + Diphosphate (R05222, EC 2.7.7.62). Catalysed by adenosylcobinamide kinase / adenosylcobinamide-phosphate guanylyltransferase: cobU.
6) New starting compound: Dimethylbenzimidazole <=> N1-(5-Phospho-alpha-D-ribosyl)-5,6-dimethylbenzimidazole. Nicotinate D-ribonucleotide + Dimethylbenzimidazole <=> Nicotinate + N1-(5-Phospho-alpha-D-ribosyl)-5,6-dimethylbenzimidazole + H+ (R04148, EC 2.4.2.21). Catalysed by nicotinate-nucleotide--dimethylbenzimidazole phosphoribosyltransferase: cobT (XAC29_16210).
7) N1-(5-Phospho-alpha-D-ribosyl)-5,6-dimethylbenzimidazole <=> alpha-Ribazole. N1-(5-Phospho-alpha-D-ribosyl)-5,6-dimethylbenzimidazole + H2O <=> alpha-Ribazole + Orthophosphate (R04594, EC 3.1.3.73). Catalysed by alpha-ribazole phosphatase: XAC29_16205.
8) Adenosine-GDP-cobinamide + alpha-Ribazole <=> Cobamide coenzyme. Cobamide coenzyme + GMP <=> Adenosine-GDP-cobinamide + alpha-Ribazole (R05223, EC 2.7.8.26). Catalysed by adenosylcobinamide-GDP ribazoletransferase: cobS (XAC29_16200).

[Riboflavin biosynthesis, plants and bacteria, GTP => riboflavin/FMN/FAD (module M00125, complete in this genome)]
1) GTP <=> 2,5-Diamino-6-(5-phospho-D-ribosylamino)pyrimidin-4(3H)-one. GTP + 4 H2O <=> Formate + 2,5-Diamino-6-(5-phospho-D-ribosylamino)pyrimidin-4(3H)-one + 2 Orthophosphate (R00425, EC 3.5.4.25). Catalysed by GTP cyclohydrolase II: XAC29_19270; 3,4-dihydroxy 2-butanone 4-phosphate synthase / GTP cyclohydrolase II: XAC29_03820.
2) 2,5-Diamino-6-(5-phospho-D-ribosylamino)pyrimidin-4(3H)-one <=> 5-Amino-6-(5'-phosphoribosylamino)uracil. 2,5-Diamino-6-(5-phospho-D-ribosylamino)pyrimidin-4(3H)-one + H2O <=> 5-Amino-6-(5'-phosphoribosylamino)uracil + Ammonia (R03459, EC 3.5.4.26). Catalysed by diaminohydroxyphosphoribosylaminopyrimidine deaminase / 5-amino-6-(5-phosphoribosylamino)uracil reductase: XAC29_03805.
3) 5-Amino-6-(5'-phosphoribosylamino)uracil <=> 5-Amino-6-(5'-phospho-D-ribitylamino)uracil. 5-Amino-6-(5'-phospho-D-ribitylamino)uracil + NADP+ <=> 5-Amino-6-(5'-phosphoribosylamino)uracil + NADPH + H+ (R03458, EC 1.1.1.193). Catalysed by diaminohydroxyphosphoribosylaminopyrimidine deaminase / 5-amino-6-(5-phosphoribosylamino)uracil reductase: XAC29_03805.
4) 5-Amino-6-(5'-phospho-D-ribitylamino)uracil <=> 5-Amino-6-(1-D-ribitylamino)uracil. 5-Amino-6-(5'-phospho-D-ribitylamino)uracil + H2O <=> 5-Amino-6-(1-D-ribitylamino)uracil + Orthophosphate (R07280, EC 3.1.3.104). Catalysed by FMN hydrolase / 5-amino-6-(5-phospho-D-ribitylamino)uracil phosphatase: XAC29_20085.
5) New starting compound: D-Ribulose 5-phosphate <=> L-3,4-Dihydroxybutan-2-one 4-phosphate. D-Ribulose 5-phosphate <=> L-3,4-Dihydroxybutan-2-one 4-phosphate + Formate (R07281, EC 4.1.99.12). Catalysed by 3,4-dihydroxy 2-butanone 4-phosphate synthase / GTP cyclohydrolase II: XAC29_03820.
6) 5-Amino-6-(1-D-ribitylamino)uracil + L-3,4-Dihydroxybutan-2-one 4-phosphate <=> 6,7-Dimethyl-8-(D-ribityl)lumazine. 5-Amino-6-(1-D-ribitylamino)uracil + L-3,4-Dihydroxybutan-2-one 4-phosphate <=> 6,7-Dimethyl-8-(D-ribityl)lumazine + 2 H2O + Orthophosphate (R04457, EC 2.5.1.78). Catalysed by 6,7-dimethyl-8-ribityllumazine synthase: ribH (XAC29_03825).
7) 6,7-Dimethyl-8-(D-ribityl)lumazine <=> Riboflavin. 2 6,7-Dimethyl-8-(D-ribityl)lumazine <=> Riboflavin + 5-Amino-6-(1-D-ribitylamino)uracil (R00066, EC 2.5.1.9). Catalysed by riboflavin synthase: XAC29_03815.
8) Riboflavin <=> FMN. ATP + Riboflavin <=> ADP + FMN (R00549, EC 2.7.1.26). Catalysed by riboflavin kinase / FMN adenylyltransferase: XAC29_06300.
9) FMN <=> FAD. ATP + FMN <=> Diphosphate + FAD (R00161, EC 2.7.7.2). Catalysed by riboflavin kinase / FMN adenylyltransferase: XAC29_06300.

[Methionine salvage pathway (module M00034, complete in this genome)]
1) L-Methionine <=> S-Adenosyl-L-methionine. Orthophosphate + Diphosphate + S-Adenosyl-L-methionine <=> ATP + L-Methionine + H2O (R00177, EC 2.5.1.6). Catalysed by S-adenosylmethionine synthetase: XAC29_04145.
2) S-Adenosyl-L-methionine <=> S-Adenosylmethioninamine. S-Adenosyl-L-methionine + H+ <=> S-Adenosylmethioninamine + CO2 (R00178, EC 4.1.1.50). Catalysed by S-adenosylmethionine decarboxylase: XAC29_02475.
3) S-Adenosylmethioninamine <=> 5'-Methylthioadenosine. S-Adenosylmethioninamine + Putrescine <=> 5'-Methylthioadenosine + Spermidine (R01920, EC 2.5.1.16). Catalysed by spermidine synthase: XAC29_19915.
4) 5'-Methylthioadenosine <=> 5-Methylthio-D-ribose. Reaction R01401.
5) 5-Methylthio-D-ribose <=> S-Methyl-5-thio-D-ribose 1-phosphate. Reaction R04143.
  Alternative to steps 4-5: 5'-Methylthioadenosine <=> S-Methyl-5-thio-D-ribose 1-phosphate. 5'-Methylthioadenosine + Orthophosphate <=> Adenine + S-Methyl-5-thio-D-ribose 1-phosphate (R01402, EC 2.4.2.28). Catalysed by purine-nucleoside/S-methyl-5'-thioadenosine phosphorylase / adenosine deaminase: XAC29_16365.
6) S-Methyl-5-thio-D-ribose 1-phosphate <=> S-Methyl-5-thio-D-ribulose 1-phosphate (R04420, EC 5.3.1.23). Catalysed by methylthioribose-1-phosphate isomerase: mtnA (XAC29_08230).
7) S-Methyl-5-thio-D-ribulose 1-phosphate <=> 2,3-Diketo-5-methylthiopentyl-1-phosphate. S-Methyl-5-thio-D-ribulose 1-phosphate <=> 2,3-Diketo-5-methylthiopentyl-1-phosphate + H2O (R07392, EC 4.2.1.109). Catalysed by methylthioribulose-1-phosphate dehydratase: XAC29_09260.
8) 2,3-Diketo-5-methylthiopentyl-1-phosphate <=> 2-Hydroxy-3-keto-5-methylthiopentenyl-1-phosphate. Reaction R07393.
9) 2-Hydroxy-3-keto-5-methylthiopentenyl-1-phosphate <=> 1,2-Dihydroxy-5-(methylthio)pent-1-en-3-one. Reaction R07394.
  Alternative to steps 8-9: 2,3-Diketo-5-methylthiopentyl-1-phosphate <=> 1,2-Dihydroxy-5-(methylthio)pent-1-en-3-one. 2,3-Diketo-5-methylthiopentyl-1-phosphate + H2O <=> 1,2-Dihydroxy-5-(methylthio)pent-1-en-3-one + Orthophosphate (R07395, EC 3.1.3.77). Catalysed by enolase-phosphatase E1: XAC29_09250.
10) 1,2-Dihydroxy-5-(methylthio)pent-1-en-3-one <=> 4-Methylthio-2-oxobutanoic acid. 1,2-Dihydroxy-5-(methylthio)pent-1-en-3-one + Oxygen <=> 4-Methylthio-2-oxobutanoic acid + Formate (R07364, EC 1.13.11.54). Catalysed by 1,2-dihydroxy-3-keto-5-methylthiopentene dioxygenase: XAC29_09255.
11) 4-Methylthio-2-oxobutanoic acid <=> L-Methionine. 4-Methylthio-2-oxobutanoic acid + L-Glutamate <=> L-Methionine + 2-Oxoglutarate (R07396, EC 2.6.1.57). Catalysed by aromatic-amino-acid transaminase: XAC29_00625.

[Leucine degradation, leucine => acetoacetate + acetyl-CoA (module M00036, complete in this genome)]
1) L-Leucine <=> 4-Methyl-2-oxopentanoate. L-Leucine + 2-Oxoglutarate <=> 4-Methyl-2-oxopentanoate + L-Glutamate (R01090, EC 2.6.1.42). Catalysed by branched-chain amino acid aminotransferase: XAC29_04715.
2) 4-Methyl-2-oxopentanoate + Enzyme N6-(lipoyl)lysine => [Dihydrolipoyllysine-residue (2-methylpropanoyl)transferase] S-(3-methylbutanoyl)dihydrolipoyllysine. 4-Methyl-2-oxopentanoate + Thiamin diphosphate <=> 3-Methyl-1-hydroxybutyl-ThPP + CO2 (R07601, EC 1.2.4.4). Catalysed by 2-oxoisovalerate dehydrogenase E1 component subunit alpha: XAC29_02280; 2-oxoisovalerate dehydrogenase E1 component subunit beta: XAC29_02275. Then: 3-Methyl-1-hydroxybutyl-ThPP + Enzyme N6-(lipoyl)lysine <=> [Dihydrolipoyllysine-residue (2-methylpropanoyl)transferase] S-(3-methylbutanoyl)dihydrolipoyllysine + Thiamin diphosphate (R07602, EC 1.2.4.4). Catalysed by 2-oxoisovalerate dehydrogenase E1 component subunit alpha: XAC29_02280; 2-oxoisovalerate dehydrogenase E1 component subunit beta: XAC29_02275.
3) [Dihydrolipoyllysine-residue (2-methylpropanoyl)transferase] S-(3-methylbutanoyl)dihydrolipoyllysine <=> 3-Methylbutanoyl-CoA + Enzyme N6-(dihydrolipoyl)lysine. 3-Methylbutanoyl-CoA + Enzyme N6-(dihydrolipoyl)lysine <=> CoA + [Dihydrolipoyllysine-residue (2-methylpropanoyl)transferase] S-(3-methylbutanoyl)dihydrolipoyllysine (R04097, EC 2.3.1.168). Catalysed by 2-oxoisovalerate dehydrogenase E2 component (dihydrolipoyl transacylase): XAC29_02265.
4) Enzyme N6-(dihydrolipoyl)lysine <=> Enzyme N6-(lipoyl)lysine. Enzyme N6-(dihydrolipoyl)lysine + NAD+ <=> Enzyme N6-(lipoyl)lysine + NADH + H+ (R07618, EC 1.8.1.4). Catalysed by dihydrolipoyl dehydrogenase: XAC29_07735, XAC29_18625.
5) From the product of step 3: 3-Methylbutanoyl-CoA <=> 3-Methylcrotonyl-CoA. 3-Methylbutanoyl-CoA + FAD <=> 3-Methylcrotonyl-CoA + FADH2 (R04095, EC 1.3.8.4). Catalysed by isovaleryl-CoA dehydrogenase: XAC29_01355.
6) 3-Methylcrotonyl-CoA <=> 3-Methylglutaconyl-CoA. ATP + 3-Methylcrotonyl-CoA + HCO3- <=> ADP + Orthophosphate + 3-Methylglutaconyl-CoA (R04138, EC 6.4.1.4). Catalysed by 3-methylcrotonyl-CoA carboxylase alpha subunit: XAC29_01345; 3-methylcrotonyl-CoA carboxylase beta subunit: XAC29_01350.
7) 3-Methylglutaconyl-CoA <=> (S)-3-Hydroxy-3-methylglutaryl-CoA. (S)-3-Hydroxy-3-methylglutaryl-CoA <=> 3-Methylglutaconyl-CoA + H2O (R02085, EC 4.2.1.18). Catalysed by methylglutaconyl-CoA hydratase: XAC29_09340.
8) (S)-3-Hydroxy-3-methylglutaryl-CoA <=> Acetoacetate. (S)-3-Hydroxy-3-methylglutaryl-CoA <=> Acetyl-CoA + Acetoacetate (R01360, EC 4.1.3.4). Catalysed by hydroxymethylglutaryl-CoA lyase: XAC29_09330.

[Heme biosynthesis, plants and bacteria, glutamate => heme (module M00121, complete in this genome)]
1) L-Glutamate <=> L-Glutamyl-tRNA(Glu). tRNA(Glu) + L-Glutamate + ATP <=> L-Glutamyl-tRNA(Glu) + Diphosphate + AMP (R05578, EC 6.1.1.17). Catalysed by glutamyl-tRNA synthetase: gltX (XAC29_14515).
2) L-Glutamyl-tRNA(Glu) <=> (S)-4-Amino-5-oxopentanoate. L-Glutamyl-tRNA(Glu) + NADPH + H+ <=> (S)-4-Amino-5-oxopentanoate + tRNA(Glu) + NADP+ (R04109, EC 1.2.1.70). Catalysed by glutamyl-tRNA reductase: hemA (XAC29_04805).
3) (S)-4-Amino-5-oxopentanoate <=> 5-Aminolevulinate. 5-Aminolevulinate <=> (S)-4-Amino-5-oxopentanoate (R02272, EC 5.4.3.8). Catalysed by glutamate-1-semialdehyde 2,1-aminomutase: XAC29_17410, XAC29_21395.
4) 5-Aminolevulinate <=> Porphobilinogen. 2 5-Aminolevulinate <=> Porphobilinogen + 2 H2O (R00036, EC 4.2.1.24). Catalysed by porphobilinogen synthase: XAC29_20360.
5) Porphobilinogen <=> Hydroxymethylbilane. 4 Porphobilinogen + H2O <=> Hydroxymethylbilane + 4 Ammonia (R00084, EC 2.5.1.61). Catalysed by hydroxymethylbilane synthase: hemC (XAC29_03165).
6) Hydroxymethylbilane <=> Uroporphyrinogen III. Hydroxymethylbilane <=> Uroporphyrinogen III + H2O (R03165, EC 4.2.1.75). Catalysed by uroporphyrinogen-III synthase: XAC29_01115.
7) Uroporphyrinogen III <=> Coproporphyrinogen III. Uroporphyrinogen III <=> Coproporphyrinogen III + 4 CO2 (R03197, EC 4.1.1.37). Catalysed by uroporphyrinogen decarboxylase: hemE (XAC29_15325).
8) Coproporphyrinogen III <=> Protoporphyrinogen IX. Coproporphyrinogen III + Oxygen <=> Protoporphyrinogen IX + 2 CO2 + 2 H2O (R03220, EC 1.3.3.3). Catalysed by coproporphyrinogen III oxidase: XAC29_20700.
9) Protoporphyrinogen IX <=> Protoporphyrin. Reaction R03222 or R09489 or R12605.
10) Protoporphyrin <=> Heme. Protoporphyrin + Fe2+ <=> Heme + 2 H+ (R00310, EC 4.98.1.1). Catalysed by protoporphyrin/coproporphyrin ferrochelatase: hemH (XAC29_21280).

[Deoxyribonucleotide biosynthesis, ADP/GDP/CDP/UDP => dATP/dGTP/dCTP/dUTP (module M00053, complete in this genome)]
1) ADP <=> dADP. dADP + Thioredoxin disulfide + H2O <=> Thioredoxin + ADP (R02017, EC 1.17.4.1). Catalysed by ribonucleoside-diphosphate reductase alpha chain: XAC29_20525; ribonucleoside-diphosphate reductase beta chain: nrdF (XAC29_20520).
2) dADP <=> dATP. ATP + dADP <=> ADP + dATP (R01137, EC 2.7.4.6). Catalysed by nucleoside-diphosphate kinase: ndk (XAC29_10205).
3) New starting compound: GDP <=> dGDP. dGDP + Thioredoxin disulfide + H2O <=> GDP + Thioredoxin (R02019, EC 1.17.4.1). Catalysed by ribonucleoside-diphosphate reductase alpha chain: XAC29_20525; ribonucleoside-diphosphate reductase beta chain: nrdF.
4) dGDP <=> dGTP. ATP + dGDP <=> ADP + dGTP (R01857, EC 2.7.4.6). Catalysed by nucleoside-diphosphate kinase: ndk.
5) New starting compound: CDP <=> dCDP. dCDP + Thioredoxin disulfide + H2O <=> Thioredoxin + CDP (R02024, EC 1.17.4.1). Catalysed by ribonucleoside-diphosphate reductase alpha chain: XAC29_20525; ribonucleoside-diphosphate reductase beta chain: nrdF.
6) dCDP <=> dCTP. ATP + dCDP <=> ADP + dCTP (R02326, EC 2.7.4.6). Catalysed by nucleoside-diphosphate kinase: ndk.
7) New starting compound: UDP <=> dUDP. dUDP + Thioredoxin disulfide + H2O <=> Thioredoxin + UDP (R02018, EC 1.17.4.1). Catalysed by ribonucleoside-diphosphate reductase alpha chain: XAC29_20525; ribonucleoside-diphosphate reductase beta chain: nrdF.
8) dUDP <=> dUTP. ATP + dUDP <=> ADP + dUTP (R02331, EC 2.7.4.6). Catalysed by nucleoside-diphosphate kinase: ndk.

[Citrate cycle, first carbon oxidation, oxaloacetate => 2-oxoglutarate (module M00010, complete in this genome)]
1) Oxaloacetate + Acetyl-CoA <=> Citrate. Citrate + CoA <=> Acetyl-CoA + H2O + Oxaloacetate (R00351, EC 2.3.3.1, 2.3.3.5). Catalysed by citrate synthase: gltA (XAC29_17260); 2-methylcitrate synthase: XAC29_05715.
2) Citrate <=> Isocitrate. Citrate <=> cis-Aconitate + H2O (R01325, EC 4.2.1.3). Catalysed by aconitate hydratase 2 / 2-methylisocitrate dehydratase: XAC29_09515; aconitate hydratase A / 2-methylisocitrate dehydratase: XAC29_09500. Then: Isocitrate <=> cis-Aconitate + H2O (R01900, EC 4.2.1.3). Catalysed by aconitate hydratase 2 / 2-methylisocitrate dehydratase: XAC29_09515; aconitate hydratase A / 2-methylisocitrate dehydratase: XAC29_09500. Alternatively: Citrate <=> Isocitrate (R01324, EC 4.2.1.3). Catalysed by aconitate hydratase 2 / 2-methylisocitrate dehydratase: XAC29_09515; aconitate hydratase A / 2-methylisocitrate dehydratase: XAC29_09500.
3) Isocitrate <=> 2-Oxoglutarate. Isocitrate + NADP+ <=> Oxalosuccinate + NADPH + H+ (R01899, EC 1.1.1.42). Catalysed by isocitrate dehydrogenase: XAC29_19490. Then: Oxalosuccinate <=> 2-Oxoglutarate + CO2 (R00268, EC 1.1.1.42). Catalysed by isocitrate dehydrogenase: XAC29_19490. Alternatively: Isocitrate + NADP+ <=> 2-Oxoglutarate + CO2 + NADPH + H+ (R00267, EC 1.1.1.42). Catalysed by isocitrate dehydrogenase: XAC29_19490. Alternatively: Isocitrate + NAD+ <=> 2-Oxoglutarate + CO2 + NADH + H+ (R00709, EC 1.1.1.41). Catalysed by isocitrate dehydrogenase (NAD+): XAC29_05295.

[Siroheme biosynthesis, glutamyl-tRNA => siroheme (module M00846, complete in this genome)]
1) L-Glutamyl-tRNA(Glu) <=> (S)-4-Amino-5-oxopentanoate. Reaction R04109 (hemA), as in step 2 of module M00121.
2) (S)-4-Amino-5-oxopentanoate <=> 5-Aminolevulinate. Reaction R02272 (XAC29_17410, XAC29_21395), as in step 3 of module M00121.
3) 5-Aminolevulinate <=> Porphobilinogen. Reaction R00036 (XAC29_20360), as in step 4 of module M00121.
4) Porphobilinogen <=> Hydroxymethylbilane. Reaction R00084 (hemC), as in step 5 of module M00121.
5) Hydroxymethylbilane <=> Uroporphyrinogen III. Reaction R03165 (XAC29_01115), as in step 6 of module M00121.
6) Uroporphyrinogen III <=> Precorrin 2. 2 S-Adenosyl-L-methionine + Uroporphyrinogen III <=> 2 S-Adenosyl-L-homocysteine + Precorrin 2 (R03194, EC 2.1.1.107). Catalysed by uroporphyrin-III C-methyltransferase / precorrin-2 dehydrogenase / sirohydrochlorin ferrochelatase: XAC29_17020; uroporphyrin-III C-methyltransferase: XAC29_10905; uroporphyrin-III C-methyltransferase: XAC29_01110.
7) Precorrin 2 <=> Sirohydrochlorin. Precorrin 2 + NAD+ <=> Sirohydrochlorin + NADH + H+ (R03947, EC 1.3.1.76). Catalysed by uroporphyrin-III C-methyltransferase / precorrin-2 dehydrogenase / sirohydrochlorin ferrochelatase: XAC29_17020; precorrin-2 dehydrogenase: XAC29_10915.
8) Sirohydrochlorin <=> Siroheme. Siroheme + 2 H+ <=> Fe2+ + Sirohydrochlorin (R02864, EC 4.99.1.4). Catalysed by uroporphyrin-III C-methyltransferase / precorrin-2 dehydrogenase / sirohydrochlorin ferrochelatase: XAC29_17020.

[PreQ1 biosynthesis, GTP => 7-Aminomethyl-7-deazaguanine (module M00988, complete in this genome)]
1) GTP <=> Formamidopyrimidine nucleoside triphosphate. Reaction R00428 (folE, XAC29_08955), as in step 1 of module M00126.
2) Formamidopyrimidine nucleoside triphosphate <=> 2,5-Diaminopyrimidine nucleoside triphosphate. Reaction R05046 (folE, XAC29_08955), as in step 2 of module M00126.
3) 2,5-Diaminopyrimidine nucleoside triphosphate <=> 2,5-Diamino-6-(5'-triphosphoryl-3',4'-trihydroxy-2'-oxopentyl)-amino-4-oxopyrimidine. Reaction R05048 (folE, XAC29_08955), as in step 3 of module M00126.
4) 2,5-Diamino-6-(5'-triphosphoryl-3',4'-trihydroxy-2'-oxopentyl)-amino-4-oxopyrimidine <=> 7,8-Dihydroneopterin 3'-triphosphate. Reaction R04639 (folE, XAC29_08955), as in step 4 of module M00126.
5) 7,8-Dihydroneopterin 3'-triphosphate <=> 6-Carboxy-5,6,7,8-tetrahydropterin. 7,8-Dihydroneopterin 3'-triphosphate + H2O <=> 6-Carboxy-5,6,7,8-tetrahydropterin + Acetaldehyde + Triphosphate (R09959, EC 4.1.2.50). Catalysed by 6-pyruvoyltetrahydropterin/6-carboxytetrahydropterin synthase: XAC29_18405.
6) 6-Carboxy-5,6,7,8-tetrahydropterin <=> 7-Carboxy-7-carbaguanine. 6-Carboxy-5,6,7,8-tetrahydropterin <=> 7-Carboxy-7-carbaguanine + Ammonia (R10002, EC 4.3.99.3). Catalysed by 7-carboxy-7-deazaguanine synthase: XAC29_15970.
7) 7-Carboxy-7-carbaguanine <=> 7-Cyano-7-carbaguanine. 2 ATP + Ammonia + 7-Carboxy-7-carbaguanine <=> 2 AMP + 2 Diphosphate + 7-Cyano-7-carbaguanine (R09978, EC 6.3.4.20). Catalysed by 7-cyano-7-deazaguanine synthase: XAC29_15965.
8) 7-Cyano-7-carbaguanine <=> 7-Aminomethyl-7-carbaguanine. 7-Aminomethyl-7-carbaguanine + 2 NADP+ <=> 7-Cyano-7-carbaguanine + 2 NADPH + 2 H+ (R07605, EC 1.7.1.13). Catalysed by 7-cyano-7-deazaguanine reductase: queF (XAC29_19550).

[Methylcitrate cycle (module M00982, complete in this genome)]
1) Oxaloacetate + Propanoyl-CoA <=> 2-Methylcitrate. 2-Methylcitrate + CoA <=> Propanoyl-CoA + Oxaloacetate + H2O (R00931, EC 2.3.3.5). Catalysed by 2-methylcitrate synthase: XAC29_05715.
2) 2-Methylcitrate <=> 2-Methyl-trans-aconitate. 2-Methylcitrate <=> 2-Methyl-trans-aconitate + H2O (R11263, EC 4.2.1.117). Catalysed by 2-methylcitrate dehydratase (2-methyl-trans-aconitate forming): acnA (XAC29_05720).
3) 2-Methyl-trans-aconitate <=> (Z)-But-2-ene-1,2,3-tricarboxylate (R11264, EC 5.3.3.-). Catalysed by 2-methylaconitate isomerase: XAC29_05740.
4) (Z)-But-2-ene-1,2,3-tricarboxylate <=> (2S,3R)-3-Hydroxybutane-1,2,3-tricarboxylate. (2S,3R)-3-Hydroxybutane-1,2,3-tricarboxylate <=> (Z)-But-2-ene-1,2,3-tricarboxylate + H2O (R04425, EC 4.2.1.99). Catalysed by aconitate hydratase 2 / 2-methylisocitrate dehydratase: XAC29_09515; aconitate hydratase A / 2-methylisocitrate dehydratase: XAC29_09500.
5) (2S,3R)-3-Hydroxybutane-1,2,3-tricarboxylate <=> Succinate. (2S,3R)-3-Hydroxybutane-1,2,3-tricarboxylate <=> Pyruvate + Succinate (R00409, EC 4.1.3.30). Catalysed by isocitrate/methylisocitrate lyase: XAC29_01320; methylisocitrate lyase: prpB (XAC29_05710).
6) Succinate <=> Fumarate. Quinone + Succinate <=> Hydroquinone + Fumarate (R02164, EC 1.3.5.1). Catalysed by succinate dehydrogenase flavoprotein subunit: sdhA (XAC29_10500); succinate dehydrogenase iron-sulfur subunit: sdhB (XAC29_10510).
7) Fumarate <=> (S)-Malate. (S)-Malate <=> Fumarate + H2O (R01082, EC 4.2.1.2). Catalysed by fumarate hydratase, class I: XAC29_07365; fumarate hydratase, class II: fumC (XAC29_07780).
8) (S)-Malate <=> Oxaloacetate. (S)-Malate + NAD+ <=> Oxaloacetate + NADH + H+ (R00342, EC 1.1.1.37). Catalysed by malate dehydrogenase: XAC29_05090.

[Shikimate pathway, phosphoenolpyruvate + erythrose-4P => chorismate (module M00022, complete in this genome)]
1) Phosphoenolpyruvate + D-Erythrose 4-phosphate <=> 2-Dehydro-3-deoxy-D-arabino-heptonate 7-phosphate. Phosphoenolpyruvate + D-Erythrose 4-phosphate + H2O <=> 2-Dehydro-3-deoxy-D-arabino-heptonate 7-phosphate + Orthophosphate (R01826, EC 2.5.1.54). Catalysed by 3-deoxy-7-phosphoheptulonate synthase: XAC29_02775, XAC29_05055.
2) 2-Dehydro-3-deoxy-D-arabino-heptonate 7-phosphate <=> 3-Dehydroquinate. 2-Dehydro-3-deoxy-D-arabino-heptonate 7-phosphate <=> 3-Dehydroquinate + Orthophosphate (R03083, EC 4.2.3.4). Catalysed by 3-dehydroquinate synthase: aroB (XAC29_15315).
3) 3-Dehydroquinate <=> 3-Dehydroshikimate. 3-Dehydroquinate <=> 3-Dehydroshikimate + H2O (R03084, EC 4.2.1.10). Catalysed by 3-dehydroquinate dehydratase I: XAC29_21170; 3-dehydroquinate dehydratase II: XAC29_02710.
4) 3-Dehydroshikimate <=> Shikimate. Shikimate + NADP+ <=> 3-Dehydroshikimate + NADPH + H+ (R02413, EC 1.1.1.25). Catalysed by shikimate dehydrogenase: aroE (XAC29_20330).
5) Shikimate <=> Shikimate 3-phosphate. ATP + Shikimate <=> ADP + Shikimate 3-phosphate (R02412, EC 2.7.1.71). Catalysed by shikimate kinase: aroK (XAC29_15310).
6) Shikimate 3-phosphate <=> 5-O-(1-Carboxyvinyl)-3-phosphoshikimate. Phosphoenolpyruvate + Shikimate 3-phosphate <=> Orthophosphate + 5-O-(1-Carboxyvinyl)-3-phosphoshikimate (R03460, EC 2.5.1.19). Catalysed by 3-phosphoshikimate 1-carboxyvinyltransferase: XAC29_08310.
7) 5-O-(1-Carboxyvinyl)-3-phosphoshikimate <=> Chorismate. 5-O-(1-Carboxyvinyl)-3-phosphoshikimate <=> Chorismate + Orthophosphate (R01714, EC 4.2.3.5). Catalysed by chorismate synthase: XAC29_13895.

[UDP-MurNAc biosynthesis, Fru-6P => UDP-MurNAc (module M00995, complete in this genome)]
1) D-Fructose 6-phosphate <=> D-Glucosamine 6-phosphate. L-Glutamine + D-Fructose 6-phosphate <=> L-Glutamate + D-Glucosamine 6-phosphate (R00768, EC 2.6.1.16). Catalysed by glutamine---fructose-6-phosphate transaminase (isomerizing): XAC29_03630, XAC29_18520.
2) D-Glucosamine 6-phosphate <=> alpha-D-Glucosamine 1-phosphate. alpha-D-Glucosamine 1-phosphate <=> D-Glucosamine 6-phosphate (R02060, EC 5.4.2.10). Catalysed by phosphoglucosamine mutase: glmM (XAC29_13835).
3) alpha-D-Glucosamine 1-phosphate <=> N-Acetyl-alpha-D-glucosamine 1-phosphate. Acetyl-CoA + alpha-D-Glucosamine 1-phosphate <=> CoA + N-Acetyl-alpha-D-glucosamine 1-phosphate (R05332, EC 2.3.1.157). Catalysed by bifunctional UDP-N-acetylglucosamine pyrophosphorylase / glucosamine-1-phosphate N-acetyltransferase: XAC29_18555.
4) N-Acetyl-alpha-D-glucosamine 1-phosphate <=> UDP-N-acetyl-alpha-D-glucosamine. UTP + N-Acetyl-alpha-D-glucosamine 1-phosphate <=> Diphosphate + UDP-N-acetyl-alpha-D-glucosamine (R00416, EC 2.7.7.23). Catalysed by bifunctional UDP-N-acetylglucosamine pyrophosphorylase / glucosamine-1-phosphate N-acetyltransferase: XAC29_18555.
5) UDP-N-acetyl-alpha-D-glucosamine <=> UDP-N-acetyl-3-(1-carboxyvinyl)-D-glucosamine. Phosphoenolpyruvate + UDP-N-acetyl-alpha-D-glucosamine <=> UDP-N-acetyl-3-(1-carboxyvinyl)-D-glucosamine + Orthophosphate (R00660, EC 2.5.1.7). Catalysed by UDP-N-acetylglucosamine 1-carboxyvinyltransferase: XAC29_15075.
6) UDP-N-acetyl-3-(1-carboxyvinyl)-D-glucosamine <=> UDP-N-acetylmuramate. UDP-N-acetylmuramate + NAD+ <=> UDP-N-acetyl-3-(1-carboxyvinyl)-D-glucosamine + NADH + H+ (R03191, EC 1.3.1.98). Catalysed by UDP-N-acetylmuramate dehydrogenase: murB (XAC29_09065). Alternatively: UDP-N-acetylmuramate + NADP+ <=> UDP-N-acetyl-3-(1-carboxyvinyl)-D-glucosamine + NADPH + H+ (R03192, EC 1.3.1.98). Catalysed by UDP-N-acetylmuramate dehydrogenase: murB.

[Tryptophan biosynthesis, chorismate => tryptophan (module M00023, complete in this genome)]
1) Chorismate <=> Anthranilate. Chorismate + Ammonia <=> Anthranilate + Pyruvate + H2O (R00985, EC 4.1.3.27). Catalysed by anthranilate synthase component I: XAC29_02435; anthranilate synthase component II: XAC29_02445. Alternatively: Chorismate + L-Glutamine <=> Anthranilate + Pyruvate + L-Glutamate (R00986, EC 4.1.3.27). Catalysed by anthranilate synthase component I: XAC29_02435; anthranilate synthase component II: XAC29_02445.
2) Anthranilate <=> N-(5-Phospho-D-ribosyl)anthranilate. N-(5-Phospho-D-ribosyl)anthranilate + Diphosphate <=> Anthranilate + 5-Phospho-alpha-D-ribose 1-diphosphate (R01073, EC 2.4.2.18). Catalysed by anthranilate phosphoribosyltransferase: trpD (XAC29_02455).
3) N-(5-Phospho-D-ribosyl)anthranilate <=> 1-(2-Carboxyphenylamino)-1-deoxy-D-ribulose 5-phosphate (R03509, EC 5.3.1.24). Catalysed by phosphoribosylanthranilate isomerase: XAC29_13865.
4) 1-(2-Carboxyphenylamino)-1-deoxy-D-ribulose 5-phosphate <=> Indoleglycerol phosphate. 1-(2-Carboxyphenylamino)-1-deoxy-D-ribulose 5-phosphate <=> Indoleglycerol phosphate + CO2 + H2O (R03508, EC 4.1.1.48). Catalysed by indole-3-glycerol phosphate synthase: trpC (XAC29_02460).
